One subsystem of 1311.625 (emmamglass/ProbioticsAndWomensHealth), a genome-scale metabolic model of Streptococcus agalactiae: 19 reactions and 30 genes.
The model file names no subsystems; reactions are grouped by the subsystem or pathway that their identifiers have in BiGG, VMH, KEGG or MetaCyc, so a group may be only a fragment of its pathway.
Gene identifiers with a prefix, such as sag:SAG0959, appear to be sequence matches in KEGG and can belong to other species.

1. 3-Mercaptolactate:NAD+ oxidoreductase, EC 1.1.1.27
   3-Mercaptolactate + NAD ⇌ Mercaptopyruvate + NADH + H+  (cytosol)
   Genes: sag:SAG0959 or sak:SAK_0179

2. 3-Mercaptopyruvate:cyanide sulfurtransferase, EC 2.8.1.2
   Sulfite + Mercaptopyruvate ⇌ Pyruvate + H2S2O3  (cytosol)
   Genes: fgu:SD28_01075

3. L-Cystine L-Cysteine-Lyase (Deaminating), EC 4.4.1.1, 4.4.1.8
   L-Cystine + H2O ⇌ Thiocysteine + NH3 + Pyruvate  (cytosol)
   Genes: fpe:Ferpe_0257 or sagt:GBSCOH1_1437

4. Serine Acetyltransferase, EC 2.3.1.30
   Acetyl-CoA + L-Serine ⇌ O-Acetyl-L-serine + CoA  (cytosol)
   Genes: agi:FSB73_22100 or sag:SAG0205 or mpl:Mpal_1220 or evi:Echvi_2964

5. Cysteine Synthase, EC 2.5.1.47, 2.5.1.65
   H2S + O-Acetyl-L-serine → Acetate + L-Cysteine  (cytosol)
   Genes: sagt:GBSCOH1_0315

6. L-Cysteine Hydrogen-Sulfide-Lyase (Deaminating; Pyruvate-Forming), EC 4.1.99.1, 4.4.1.1, 4.4.1.28
   H2O + L-Cysteine → NH3 + Pyruvate + H+ + H2S  (cytosol)
   Genes: fpe:Ferpe_0257 or sagt:GBSCOH1_1437

7. O-Acetyl-L-Homoserine:Hydrogen Sulfide S-(3-Amino-3-Carboxypropyl)Transferase, EC 2.5.1.49, 4.2.99.10
   H2S + O-Acetyl-L-homoserine → Acetate + Homocysteine  (cytosol)
   Genes: mbry:B1812_01580

8. 5-Methyltetrahydropteroyltriglutamate---Homocysteine S-Methyltransferase, EC 2.1.1.14
   Homocysteine + 5-Methyltetrahydropteroyltri-L-glutamate → Tetrahydropteroyltri-L-glutamate + L-Methionine  (cytosol)
   Genes: sagt:GBSCOH1_1850

9. Methionine Adenosyltransferase, EC 2.5.1.6
   L-Methionine + H2O + ATP → PPi + S-Adenosyl-L-methionine + Phosphate + H+  (cytosol)
   Genes: sezo:SeseC_00892 or sagt:GBSCOH1_0756

10. DNA (cytosine-5-)-methyltransferase, EC 2.1.1.37
   DNA cytosine + S-Adenosyl-L-methionine ⇌ DNA 5-methylcytosine + S-Adenosyl-homocysteine + H+  (cytosol)
   Genes: dsw:QR90_05065 or scg:SCI_1149 or sagt:GBSCOH1_1162 or sgq:SGLAD_v1c04160 or blau:DQQ01_14690 or mho:MHO_0360

11. S-Adenosyl-L-homocysteine homocysteinylribohydrolase, EC 3.2.2.9
   H2O + S-Adenosyl-homocysteine ⇌ S-Ribosylhomocysteine + Adenine  (cytosol)
   Genes: bfm:BP422_16595 or san:gbs1591

12. 5'-methylthioadenosine nucleosidase, EC 3.2.2.16, 3.2.2.9
   5-Methylthioadenosine + H2O ⇌ 5-Methylthio-D-ribose + Adenine  (cytosol)
   Genes: bfm:BP422_16595 or san:gbs1591

13. S-(5-deoxy-D-ribos-5-yl)-L-homocysteine homocysteine-lyase[(4S)-4,5-dihydroxypentan-2,3-dione-forming], EC 4.4.1.21
   S-Ribosylhomocysteine → N-(3-Oxododecanoyl)homoserine lactone + Homocysteine  (cytosol)
   Genes: sagt:GBSCOH1_0287

14. S-Adenosyl-L-methionine:L-homocysteine S-methyltransferase, EC 2.1.1.10
   S-Adenosyl-L-methionine + Homocysteine → S-Adenosyl-homocysteine + L-Methionine + H+  (cytosol)
   Genes: sagt:GBSCOH1_1166

15. 2-keto-4-methylthiobutyrate transamination, EC 2.6.1.5, 2.6.1.57
   4-methylthio 2-oxobutyrate + L-Glutamate ⇌ 2-Oxoglutarate + L-Methionine  (cytosol)
   Genes: mdv:C5Q96_00430

16. L-methionine:oxidized-thioredoxin S-oxidoreductase, EC 1.8.4.13, 1.8.4.14
   H2O + L-Methionine + trdox ⇌ L-Methionine S-oxide + trdrd  (cytosol)
   Genes: sag:SAG0827

17. 5-Methyltetrahydrofolate:L-homocysteine S-methyltransferase, EC 2.1.1.13
   5-Methyltetrahydrofolate + Homocysteine ⇌ L-Methionine + Tetrahydrofolate  (cytosol)
   Genes: daa:AKL17_2636 or sagr:SAIL_20510

18. L-Serine hydro-lyase (deaminating), EC 4.3.1.17
   L-Serine ⇌ Dehydroalanine + H2O  (cytosol)
   Genes: sagm:BSA_21580 or sag:SAG2145

19. Beta-cystathionase, EC 4.4.1.8
   (2R)-2-azaniumyl-4-{[(2R)-2-azaniumyl-2-carboxylatoethyl]sulfanyl}butanoate + H2O → NH3 + Pyruvate + Homocysteine  (cytosol)
   Genes: fpe:Ferpe_0257 or sagt:GBSCOH1_1437

Genes: sezo:SeseC_00892, sagt:GBSCOH1_0756, sag:SAG0959, sak:SAK_0179, dsw:QR90_05065, scg:SCI_1149, sagt:GBSCOH1_1162, sgq:SGLAD_v1c04160, blau:DQQ01_14690, mho:MHO_0360, agi:FSB73_22100, sag:SAG0205, mpl:Mpal_1220, evi:Echvi_2964, bfm:BP422_16595, san:gbs1591, sagt:GBSCOH1_1850, sagt:GBSCOH1_0287, mdv:C5Q96_00430, sag:SAG0827, sagm:BSA_21580, sag:SAG2145, sagt:GBSCOH1_1166, daa:AKL17_2636, sagr:SAIL_20510, mbry:B1812_01580, sagt:GBSCOH1_0315, fpe:Ferpe_0257, sagt:GBSCOH1_1437, fgu:SD28_01075

Subsystem: Cysteine and methionine metabolism